Glyoxylate and dicarboxylate metabolism in Bifidobacterium breve MCC 0121
Subsystem of AGORA2 Bifidobacterium breve MCC 0121, a genome-scale metabolic model of Bifidobacterium breve MCC 0121, version 2.01. It holds 4 reactions and 4 genes.

1. Formate Dehydrogenase (FDH), EC 1.2.1.2
   Formate + Nicotinamide adenine dinucleotide => Carbon dioxide + Nicotinamide adenine dinucleotide - reduced  (cytosol)
   Genes: BBM0121_RS09600

2. Glyoxylate Oxidase (GLXO1)
   glyoxylate + Water + Nicotinamide adenine dinucleotide => 2 proton + Nicotinamide adenine dinucleotide - reduced + oxalate(2-)  (cytosol)
   Genes: BBM0121_RS07870

3. lacaldehyde reductase (S-propane-1,2-diol forming) (LCARS), EC 1.1.1.77
   proton + (S)-lactaldehyde + Nicotinamide adenine dinucleotide - reduced <=> (S)-propane-1,2-diol + Nicotinamide adenine dinucleotide  (cytosol)
   Genes: BBM0121_RS00750

4. Phosphoglycolate Phosphatase (PGLYCP), EC 3.1.3.18
   2-phosphonatoglycolate(3-) + Water => glycolate + hydrogenphosphate  (cytosol)
   Genes: BBM0121_RS04705

Genes: BBM0121_RS09600, BBM0121_RS07870, BBM0121_RS00750, BBM0121_RS04705